Beta oxidation of even-chain fatty acids (mitochondrial) in Homo sapiens
Subsystem of MCF7model_modified (SysBioChalmers/EnzymeConstrained_humanModels), a genome-scale metabolic model of Homo sapiens. It holds 59 reactions and 11 genes.

1. Medium-Chain Acyl Coenzyme A Dehydrogenase (HMR_3107), EC 1.3.8.7, 1.3.8.8, 1.3.8.9, 1.3.99.-
   docosanoyl-CoA + FAD → (2E)-docosenoyl-CoA + FADH2  (mitochondria)
   Genes: ACADVL or ACADM or ACAD9

2. Enoyl Coenzyme A Hydratase (HMR_3108), EC 4.2.1.17
   (2E)-docosenoyl-CoA + H2O → 3-hydroxydocosanoyl-CoA  (mitochondria)
   Genes: HADHA or ECHS1

3. 3-Hydroxyacyl Coenzyme A Dehydrogenase (HMR_3109), EC 1.1.1.35, 1.1.1.211
   3-hydroxydocosanoyl-CoA + NAD+ → 3-oxodocosanoyl-CoA + H+ + NADH  (mitochondria)
   Genes: HSD17B10 or HADHA or HADH

4. Acetyl Coenzyme A C-Acyltransferase (HMR_3110), EC 2.3.1.16, 1.1.1.211
   3-oxodocosanoyl-CoA + CoA → acetyl-CoA + eicosanoyl-CoA  (mitochondria)
   Genes: HADHA or HADHB or ACAA2

5. Medium-Chain Acyl Coenzyme A Dehydrogenase (HMR_3111), EC 1.3.8.7, 1.3.8.8, 1.3.8.9, 1.3.99.-
   eicosanoyl-CoA + FAD → (2E)-eicosenoyl-CoA + FADH2  (mitochondria)
   Genes: ACADVL or ACADM or ACAD9

6. Enoyl Coenzyme A Hydratase (HMR_3112), EC 4.2.1.17
   (2E)-eicosenoyl-CoA + H2O → 3-hydroxyeicosanoyl-CoA  (mitochondria)
   Genes: HADHA or ECHS1

7. 3-Hydroxyacyl Coenzyme A Dehydrogenase (HMR_3113), EC 1.1.1.35, 1.1.1.211
   3-hydroxyeicosanoyl-CoA + NAD+ → 3-oxoeicosanoyl-CoA + H+ + NADH  (mitochondria)
   Genes: HSD17B10 or HADHA or HADH

8. Acetyl Coenzyme A C-Acyltransferase (HMR_3114), EC 2.3.1.16, 1.1.1.211
   3-oxoeicosanoyl-CoA + CoA → acetyl-CoA + stearoyl-CoA  (mitochondria)
   Genes: HADHA or HADHB or ACAA2

9. Medium-Chain Acyl Coenzyme A Dehydrogenase (HMR_3115), EC 1.3.8.7, 1.3.8.8, 1.3.8.9, 1.3.99.-
   FAD + stearoyl-CoA → (2E)-octadecenoyl-CoA + FADH2  (mitochondria)
   Genes: ACADVL or ACADM or ACAD9

10. Enoyl Coenzyme A Hydratase (HMR_3116), EC 4.2.1.17
   (2E)-octadecenoyl-CoA + H2O → 3-hydroxyoctadecanoyl-CoA  (mitochondria)
   Genes: HADHA or ECHS1

11. 3-Hydroxyacyl Coenzyme A Dehydrogenase (HMR_3117), EC 1.1.1.35, 1.1.1.211
   3-hydroxyoctadecanoyl-CoA + NAD+ → 3-oxooctadecanoyl-CoA + H+ + NADH  (mitochondria)
   Genes: HSD17B10 or HADHA or HADH

12. HMR_3118, EC 2.3.1.16, 1.1.1.211
   3-oxooctadecanoyl-CoA + CoA → acetyl-CoA + palmitoyl-CoA  (mitochondria)
   Genes: HADHA or HADHB or ACAA2

13. HMR_3121, EC 1.3.8.7, 1.3.8.8, 1.3.8.9, 1.3.99.-
   FAD + palmitoyl-CoA → (2E)-hexadecenoyl-CoA + FADH2  (mitochondria)
   Genes: ACADVL or ACADM or ACAD9

14. HMR_3122, EC 4.2.1.17
   (2E)-hexadecenoyl-CoA + H2O → (S)-3-hydroxyhexadecanoyl-CoA  (mitochondria)
   Genes: HADHA or ECHS1

15. HMR_3123, EC 1.1.1.35, 1.1.1.211
   (S)-3-hydroxyhexadecanoyl-CoA + NAD+ → 3-oxopalmitoyl-CoA + H+ + NADH  (mitochondria)
   Genes: HSD17B10 or HADHA or HADH

16. HMR_3125, EC 2.3.1.16, 1.1.1.211
   3-oxopalmitoyl-CoA + CoA → acetyl-CoA + myristoyl-CoA  (mitochondria)
   Genes: HADHA or HADHB or ACAA2

17. Medium-Chain Acyl Coenzyme A Dehydrogenase (HMR_3128), EC 1.3.8.7, 1.3.8.8, 1.3.8.9, 1.3.99.-
   FAD + myristoyl-CoA → (2E)-tetradecenoyl-CoA + FADH2  (mitochondria)
   Genes: ACADVL or ACADM or ACAD9

18. HMR_3129, EC 4.2.1.17
   (2E)-tetradecenoyl-CoA + H2O → (S)-3-hydroxytetradecanoyl-CoA  (mitochondria)
   Genes: HADHA or ECHS1

19. HMR_3130, EC 1.1.1.35, 1.1.1.211
   (S)-3-hydroxytetradecanoyl-CoA + NAD+ → 3-oxotetradecanoyl-CoA + H+ + NADH  (mitochondria)
   Genes: HSD17B10 or HADHA or HADH

20. HMR_3132, EC 2.3.1.16, 1.1.1.211
   3-oxotetradecanoyl-CoA + CoA → acetyl-CoA + lauroyl-CoA  (mitochondria)
   Genes: HADHA or HADHB or ACAA2

21. HMR_3135, EC 1.3.8.7, 1.3.8.8, 1.3.8.9, 1.3.99.-
   FAD + lauroyl-CoA → (2E)-dodecenoyl-CoA + FADH2  (mitochondria)
   Genes: ACADVL or ACADM or ACAD9

22. HMR_3136, EC 4.2.1.17
   (2E)-dodecenoyl-CoA + H2O → (S)-3-hydroxydodecanoyl-CoA  (mitochondria)
   Genes: HADHA or ECHS1

23. HMR_3137, EC 1.1.1.35, 1.1.1.211
   (S)-3-hydroxydodecanoyl-CoA + NAD+ → 3-oxododecanoyl-CoA + H+ + NADH  (mitochondria)
   Genes: HSD17B10 or HADHA or HADH

24. HMR_3139, EC 2.3.1.16, 1.1.1.211
   3-oxododecanoyl-CoA + CoA → acetyl-CoA + decanoyl-CoA  (mitochondria)
   Genes: HADHA or HADHB or ACAA2

25. HMR_3142, EC 1.3.8.7, 1.3.99.-
   decanoyl-CoA + FAD → (2E)-decenoyl-CoA + FADH2  (mitochondria)
   Genes: ACADM or ACAD9

26. HMR_3143, EC 4.2.1.17
   (2E)-decenoyl-CoA + H2O → (S)-hydroxydecanoyl-CoA  (mitochondria)
   Genes: HADHA or ECHS1

27. HMR_3144, EC 1.1.1.35, 1.1.1.211
   (S)-hydroxydecanoyl-CoA + NAD+ → 3-oxodecanoyl-CoA + H+ + NADH  (mitochondria)
   Genes: HSD17B10 or HADHA or HADH

28. HMR_3146, EC 2.3.1.16, 1.1.1.211
   3-oxodecanoyl-CoA + CoA → acetyl-CoA + octanoyl-CoA  (mitochondria)
   Genes: HADHA or HADHB or ACAA2

29. Medium-Chain Acyl Coenzyme A Dehydrogenase (HMR_3149), EC 1.3.8.7, 1.3.99.-
   FAD + octanoyl-CoA → (2E)-octenoyl-CoA + FADH2  (mitochondria)
   Genes: ACADM or ACAD9

30. HMR_3150, EC 4.2.1.17
   (2E)-octenoyl-CoA + H2O → (S)-hydroxyoctanoyl-CoA  (mitochondria)
   Genes: HADHA or ECHS1

31. HMR_3151, EC 1.1.1.35, 1.1.1.211
   (S)-hydroxyoctanoyl-CoA + NAD+ → 3-oxooctanoyl-CoA + H+ + NADH  (mitochondria)
   Genes: HSD17B10 or HADHA or HADH

32. HMR_3153, EC 2.3.1.16, 1.1.1.211
   3-oxooctanoyl-CoA + CoA → acetyl-CoA + hexanoyl-CoA  (mitochondria)
   Genes: HADHA or HADHB or ACAA2

33. HMR_3156, EC 1.3.8.5
   FAD + hexanoyl-CoA → (2E)-hexenoyl-CoA + FADH2  (mitochondria)
   Genes: ACADSB

34. HMR_3157, EC 4.2.1.17
   (2E)-hexenoyl-CoA + H2O → (S)-hydroxyhexanoyl-CoA  (mitochondria)
   Genes: HADHA or ECHS1

35. HMR_3158, EC 1.1.1.35, 1.1.1.211
   (S)-hydroxyhexanoyl-CoA + NAD+ → 3-oxohexanoyl-CoA + H+ + NADH  (mitochondria)
   Genes: HSD17B10 or HADHA or HADH

36. HMR_3160, EC 2.3.1.16, 1.1.1.211
   3-oxohexanoyl-CoA + CoA → acetyl-CoA + butyryl-CoA  (mitochondria)
   Genes: HADHA or HADHB or ACAA2

37. Enoyl Coenzyme A Hydratase (HMR_3398), EC 4.2.1.17, 1.1.1.35, 1.1.1.211, 1.3.8.7, 1.3.8.8, 1.3.8.9, 2.3.1.16
   (9E)-tetradecenoyl-CoA + 6 CoA + 5 FAD + 6 H2O + 6 NAD+ → 7 acetyl-CoA + 5 FADH2 + 6 H+ + 6 NADH  (mitochondria)
   Genes: ACAA1 or HSD17B10 or ACADVL or HADHA or ACADM or ECHS1 or HADHB or HADH or ACAA2 or ACAD9

38. Enoyl Coenzyme A Hydratase (HMR_3406), EC 4.2.1.17, 1.1.1.35, 1.1.1.211, 1.3.8.7, 1.3.8.8, 1.3.8.9, 2.3.1.16
   (13Z)-octadecenoyl-CoA + 8 CoA + 7 FAD + 8 H2O + 8 NAD+ → 9 acetyl-CoA + 7 FADH2 + 8 H+ + 8 NADH  (mitochondria)
   Genes: ACAA1 or HSD17B10 or ACADVL or HADHA or ACADM or ECHS1 or HADHB or HADH or ACAA2 or ACAD9

39. Enoyl Coenzyme A Hydratase (HMR_3407), EC 4.2.1.17, 1.1.1.35, 1.1.1.211, 1.3.8.7, 1.3.8.8, 1.3.8.9, 2.3.1.16
   (9E)-octadecenoyl-CoA + 8 CoA + 7 FAD + 8 H2O + 8 NAD+ → 9 acetyl-CoA + 7 FADH2 + 8 H+ + 8 NADH  (mitochondria)
   Genes: ACAA1 or HSD17B10 or ACADVL or HADHA or ACADM or ECHS1 or HADHB or HADH or ACAA2 or ACAD9

40. Enoyl Coenzyme A Hydratase (HMR_3408), EC 4.2.1.17, 1.1.1.35, 1.1.1.211, 1.3.8.7, 1.3.8.8, 1.3.8.9, 2.3.1.16
   (7Z)-octadecenoyl-CoA + 8 CoA + 7 FAD + 8 H2O + 8 NAD+ → 9 acetyl-CoA + 7 FADH2 + 8 H+ + 8 NADH  (mitochondria)
   Genes: ACAA1 or HSD17B10 or ACADVL or HADHA or ACADM or ECHS1 or HADHB or HADH or ACAA2 or ACAD9

41. Enoyl Coenzyme A Hydratase (HMR_3409), EC 4.2.1.17, 1.1.1.35, 1.1.1.211, 1.3.8.7, 1.3.8.8, 1.3.8.9, 2.3.1.16
   (6Z,9Z)-octadecadienoyl-CoA + 8 CoA + 6 FAD + 8 H2O + 8 NAD+ → 9 acetyl-CoA + 6 FADH2 + 8 H+ + 8 NADH  (mitochondria)
   Genes: ACAA1 or HSD17B10 or ACADVL or HADHA or ACADM or ECHS1 or HADHB or HADH or ACAA2 or ACAD9

42. Enoyl Coenzyme A Hydratase (HMR_3411), EC 4.2.1.17, 1.1.1.35, 1.1.1.211, 1.3.8.7, 1.3.8.8, 1.3.8.9, 2.3.1.16
   9-eicosenoyl-CoA + 9 CoA + 8 FAD + 9 H2O + 9 NAD+ → 10 acetyl-CoA + 8 FADH2 + 9 H+ + 9 NADH  (mitochondria)
   Genes: ACAA1 or HSD17B10 or ACADVL or HADHA or ACADM or ECHS1 or HADHB or HADH or ACAA2 or ACAD9

43. Enoyl Coenzyme A Hydratase (HMR_3413), EC 4.2.1.17, 1.1.1.35, 1.1.1.211, 1.3.8.7, 1.3.8.8, 1.3.8.9, 2.3.1.16
   (8Z,11Z)-eicosadienoyl-CoA + 9 CoA + 7 FAD + 9 H2O + 9 NAD+ → 10 acetyl-CoA + 7 FADH2 + 9 H+ + 9 NADH  (mitochondria)
   Genes: ACAA1 or HSD17B10 or ACADVL or HADHA or ACADM or ECHS1 or HADHB or HADH or ACAA2 or ACAD9

44. Enoyl Coenzyme A Hydratase (HMR_3414), EC 4.2.1.17, 1.1.1.35, 1.1.1.211, 1.3.8.7, 1.3.8.8, 1.3.8.9, 2.3.1.16
   (5Z,8Z,11Z)-eicosatrienoyl-CoA + 9 CoA + 6 FAD + 9 H2O + 9 NAD+ → 10 acetyl-CoA + 6 FADH2 + 9 H+ + 9 NADH  (mitochondria)
   Genes: ACAA1 or HSD17B10 or ACADVL or HADHA or ACADM or ECHS1 or HADHB or HADH or ACAA2 or ACAD9

45. Enoyl Coenzyme A Hydratase (HMR_3416), EC 4.2.1.17, 1.1.1.35, 1.1.1.211, 1.3.8.7, 1.3.8.8, 1.3.8.9, 2.3.1.16
   (11Z)-docosenoyl-CoA + 10 CoA + 9 FAD + 10 H2O + 10 NAD+ → 11 acetyl-CoA + 9 FADH2 + 10 H+ + 10 NADH  (mitochondria)
   Genes: ACAA1 or HSD17B10 or ACADVL or HADHA or ACADM or ECHS1 or HADHB or HADH or ACAA2 or ACAD9

46. Enoyl Coenzyme A Hydratase (HMR_3421), EC 4.2.1.17, 1.1.1.35, 1.1.1.211, 1.3.8.7, 1.3.8.8, 1.3.8.9, 2.3.1.16
   (7Z,10Z,13Z,16Z)-docosatetraenoyl-CoA + 10 CoA + 6 FAD + 10 H2O + 10 NAD+ → 11 acetyl-CoA + 6 FADH2 + 10 H+ + 10 NADH  (mitochondria)
   Genes: ACAA1 or HSD17B10 or ACADVL or HADHA or ACADM or ECHS1 or HADHB or HADH or ACAA2 or ACAD9

47. Enoyl Coenzyme A Hydratase (HMR_3422), EC 4.2.1.17, 1.1.1.35, 1.1.1.211, 1.3.8.7, 1.3.8.8, 1.3.8.9, 2.3.1.16
   (4Z,7Z,10Z,13Z,16Z)-docosapentaenoyl-CoA + 10 CoA + 5 FAD + 10 H2O + 10 NAD+ → 11 acetyl-CoA + 5 FADH2 + 10 H+ + 10 NADH  (mitochondria)
   Genes: ACAA1 or HSD17B10 or ACADVL or HADHA or ACADM or ECHS1 or HADHB or HADH or ACAA2 or ACAD9

48. Enoyl Coenzyme A Hydratase (HMR_3423), EC 4.2.1.17, 1.1.1.35, 1.1.1.211, 1.3.8.7, 1.3.8.8, 1.3.8.9, 2.3.1.16
   (11Z,14Z)-eicosadienoyl-CoA + 9 CoA + 7 FAD + 9 H2O + 9 NAD+ → 10 acetyl-CoA + 7 FADH2 + 9 H+ + 9 NADH  (mitochondria)
   Genes: ACAA1 or HSD17B10 or ACADVL or HADHA or ACADM or ECHS1 or HADHB or HADH or ACAA2 or ACAD9

49. Enoyl Coenzyme A Hydratase (HMR_3424), EC 4.2.1.17, 1.1.1.35, 1.1.1.211, 1.3.8.7, 1.3.8.8, 1.3.8.9, 2.3.1.16
   (13Z,16Z)-docosadienoyl-CoA + 10 CoA + 8 FAD + 10 H2O + 10 NAD+ → 11 acetyl-CoA + 8 FADH2 + 10 H+ + 10 NADH  (mitochondria)
   Genes: ACAA1 or HSD17B10 or ACADVL or HADHA or ACADM or ECHS1 or HADHB or HADH or ACAA2 or ACAD9

50. Enoyl Coenzyme A Hydratase (HMR_3425), EC 4.2.1.17, 1.1.1.35, 1.1.1.211, 1.3.8.7, 1.3.8.8, 1.3.8.9, 2.3.1.16
   10,13,16-docosatrienoyl-CoA + 10 CoA + 7 FAD + 10 H2O + 10 NAD+ → 11 acetyl-CoA + 7 FADH2 + 10 H+ + 10 NADH  (mitochondria)
   Genes: ACAA1 or HSD17B10 or ACADVL or HADHA or ACADM or ECHS1 or HADHB or HADH or ACAA2 or ACAD9

51. Enoyl Coenzyme A Hydratase (HMR_3426), EC 4.2.1.17, 1.1.1.35, 1.1.1.211, 1.3.8.7, 1.3.8.8, 1.3.8.9, 2.3.1.16
   8 CoA + 5 FAD + 8 H2O + linolenoyl-CoA + 8 NAD+ → 9 acetyl-CoA + 5 FADH2 + 8 H+ + 8 NADH  (mitochondria)
   Genes: ACAA1 or HSD17B10 or ACADVL or HADHA or ACADM or ECHS1 or HADHB or HADH or ACAA2 or ACAD9

52. Enoyl Coenzyme A Hydratase (HMR_9719), EC 4.2.1.17, 1.1.1.35, 1.1.1.211, 1.3.8.7, 1.3.8.8, 1.3.8.9, 2.3.1.16
   (6Z,9Z,12Z,15Z)-octadecatetraenoyl-CoA + 8 CoA + 4 FAD + 8 H2O + 8 NAD+ → 9 acetyl-CoA + 4 FADH2 + 8 H+ + 8 NADH  (mitochondria)
   Genes: ACAA1 or HSD17B10 or ACADVL or HADHA or ACADM or ECHS1 or HADHB or HADH or ACAA2 or ACAD9

53. Enoyl Coenzyme A Hydratase (HMR_3427), EC 4.2.1.17, 1.1.1.35, 1.1.1.211, 1.3.8.7, 1.3.8.8, 1.3.8.9, 2.3.1.16
   (8Z,11Z,14Z,17Z)-eicosatetraenoyl-CoA + 9 CoA + 5 FAD + 9 H2O + 9 NAD+ → 10 acetyl-CoA + 5 FADH2 + 9 H+ + 9 NADH  (mitochondria)
   Genes: ACAA1 or HSD17B10 or ACADVL or HADHA or ACADM or ECHS1 or HADHB or HADH or ACAA2 or ACAD9

54. Enoyl Coenzyme A Hydratase (HMR_3428), EC 4.2.1.17, 1.1.1.35, 1.1.1.211, 1.3.8.7, 1.3.8.8, 1.3.8.9, 2.3.1.16
   (5Z,8Z,11Z,14Z,17Z)-eicosapentaenoyl-CoA + 9 CoA + 4 FAD + 9 H2O + 9 NAD+ → 10 acetyl-CoA + 4 FADH2 + 9 H+ + 9 NADH  (mitochondria)
   Genes: ACAA1 or HSD17B10 or ACADVL or HADHA or ACADM or ECHS1 or HADHB or HADH or ACAA2 or ACAD9

55. Enoyl Coenzyme A Hydratase (HMR_3429), EC 4.2.1.17, 1.1.1.35, 1.1.1.211, 1.3.8.7, 1.3.8.8, 1.3.8.9, 2.3.1.16
   (7Z,10Z,13Z,16Z,19Z)-docosapentaenoyl-CoA + 10 CoA + 5 FAD + 10 H2O + 10 NAD+ → 11 acetyl-CoA + 5 FADH2 + 10 H+ + 10 NADH  (mitochondria)
   Genes: ACAA1 or HSD17B10 or ACADVL or HADHA or ACADM or ECHS1 or HADHB or HADH or ACAA2 or ACAD9

56. HMR_3430, EC 4.2.1.17, 1.1.1.35, 1.1.1.211, 1.3.8.7, 1.3.8.8, 1.3.8.9, 2.3.1.16
   (4Z,7Z,10Z,13Z,16Z,19Z)-docosahexaenoyl-CoA + 10 CoA + 4 FAD + 10 H2O + 10 NAD+ → 11 acetyl-CoA + 4 FADH2 + 10 H+ + 10 NADH  (mitochondria)
   Genes: ACAA1 or HSD17B10 or ACADVL or HADHA or ACADM or ECHS1 or HADHB or HADH or ACAA2 or ACAD9

57. Enoyl Coenzyme A Hydratase (HMR_3431), EC 4.2.1.17, 1.1.1.35, 1.1.1.211, 1.3.8.7, 1.3.8.8, 1.3.8.9, 2.3.1.16
   (11Z,14Z,17Z)-eicosatrienoyl-CoA + 9 CoA + 6 FAD + 9 H2O + 9 NAD+ → 10 acetyl-CoA + 6 FADH2 + 9 H+ + 9 NADH  (mitochondria)
   Genes: ACAA1 or HSD17B10 or ACADVL or HADHA or ACADM or ECHS1 or HADHB or HADH or ACAA2 or ACAD9

58. Enoyl Coenzyme A Hydratase (HMR_3432), EC 4.2.1.17, 1.1.1.35, 1.1.1.211, 1.3.8.7, 1.3.8.8, 1.3.8.9, 2.3.1.16
   13,16,19-docosatrienoyl-CoA + 10 CoA + 7 FAD + 10 H2O + 10 NAD+ → 11 acetyl-CoA + 7 FADH2 + 10 H+ + 10 NADH  (mitochondria)
   Genes: ACAA1 or HSD17B10 or ACADVL or HADHA or ACADM or ECHS1 or HADHB or HADH or ACAA2 or ACAD9

59. Enoyl Coenzyme A Hydratase (HMR_3433), EC 4.2.1.17, 1.1.1.35, 1.1.1.211, 1.3.8.7, 1.3.8.8, 1.3.8.9, 2.3.1.16
   10,13,16,19-docosatetraenoyl-CoA + 10 CoA + 6 FAD + 10 H2O + 10 NAD+ → 11 acetyl-CoA + 6 FADH2 + 10 H+ + 10 NADH  (mitochondria)
   Genes: ACAA1 or HSD17B10 or ACADVL or HADHA or ACADM or ECHS1 or HADHB or HADH or ACAA2 or ACAD9